A KEGG organism pathway
Organism: Chlamydia trachomatis RC-J/966 (Prokaryotes > Bacteria > Chlamydiota > Chlamydia)
Derived from the reference map by orthology, which does not show that the pathway is active here.

Reactions:
UDP-N-acetyl-alpha-D-glucosamine => UDP-N-acetyl-3-(1-carboxyvinyl)-D-glucosamine. Phosphoenolpyruvate + UDP-N-acetyl-alpha-D-glucosamine <=> UDP-N-acetyl-3-(1-carboxyvinyl)-D-glucosamine + Orthophosphate (R00660, EC 2.5.1.7). Catalysed by UDP-N-acetylglucosamine 1-carboxyvinyltransferase: CTRC966_02395.
UDP-N-acetyl-3-(1-carboxyvinyl)-D-glucosamine => UDP-N-acetylmuramate. UDP-N-acetylmuramate + NAD+ <=> UDP-N-acetyl-3-(1-carboxyvinyl)-D-glucosamine + NADH + H+ (R03191, EC 1.3.1.98). Catalysed by UDP-N-acetylmuramate dehydrogenase: murB (CTRC966_04435).
UDP-N-acetylmuramoyl-L-alanine => UDP-N-acetylmuramoyl-L-alanyl-D-glutamate. ATP + UDP-N-acetylmuramoyl-L-alanine + D-Glutamate <=> ADP + Orthophosphate + UDP-N-acetylmuramoyl-L-alanyl-D-glutamate (R02783, EC 6.3.2.9). Catalysed by UDP-N-acetylmuramoylalanine--D-glutamate ligase: murD (CTRC966_04025).
UDP-N-acetylmuramoyl-L-alanyl-gamma-D-glutamyl-L-lysine + D-Alanyl-D-alanine => UDPMurNAc(oyl-L-Ala-D-gamma-Glu-L-Lys-D-Ala-D-Ala). ATP + UDP-N-acetylmuramoyl-L-alanyl-gamma-D-glutamyl-L-lysine + D-Alanyl-D-alanine <=> ADP + Orthophosphate + UDPMurNAc(oyl-L-Ala-D-gamma-Glu-L-Lys-D-Ala-D-Ala) (R04573, EC 6.3.2.10). Catalysed by UDP-N-acetylmuramoyl-tripeptide--D-alanyl-D-alanine ligase: CTRC966_04015.
UDPMurNAc(oyl-L-Ala-D-gamma-Glu-L-Lys-D-Ala-D-Ala) + di-trans,poly-cis-Undecaprenyl phosphate => MurAc(oyl-L-Ala-D-gamma-Glu-L-Lys-D-Ala-D-Ala)-diphospho-undecaprenol. UDPMurNAc(oyl-L-Ala-D-gamma-Glu-L-Lys-D-Ala-D-Ala) + di-trans,poly-cis-Undecaprenyl phosphate <=> UMP + MurAc(oyl-L-Ala-D-gamma-Glu-L-Lys-D-Ala-D-Ala)-diphospho-undecaprenol (R05629, EC 2.7.8.13). Catalysed by phospho-N-acetylmuramoyl-pentapeptide-transferase: mraY (CTRC966_04020).
MurAc(oyl-L-Ala-D-gamma-Glu-L-Lys-D-Ala-D-Ala)-diphospho-undecaprenol => Undecaprenyl-diphospho-N-acetylmuramoyl-(N-acetylglucosamine)-L-alanyl-gamma-D-glutamyl-L-lysyl-D-alanyl-D-alanine. MurAc(oyl-L-Ala-D-gamma-Glu-L-Lys-D-Ala-D-Ala)-diphospho-undecaprenol + UDP-N-acetyl-alpha-D-glucosamine <=> Undecaprenyl-diphospho-N-acetylmuramoyl-(N-acetylglucosamine)-L-alanyl-gamma-D-glutamyl-L-lysyl-D-alanyl-D-alanine + UDP (R05662, EC 2.4.1.227). Catalysed by UDP-N-acetylglucosamine--N-acetylmuramyl-(pentapeptide) pyrophosphoryl-undecaprenol N-acetylglucosamine transferase: murG (CTRC966_04040).
UDP-N-acetylmuramoyl-L-alanyl-D-glutamate => UDP-N-acetylmuramoyl-L-alanyl-gamma-D-glutamyl-meso-2,6-diaminopimelate. ATP + UDP-N-acetylmuramoyl-L-alanyl-D-glutamate + meso-2,6-Diaminoheptanedioate <=> ADP + Orthophosphate + UDP-N-acetylmuramoyl-L-alanyl-gamma-D-glutamyl-meso-2,6-diaminopimelate (R02788, EC 6.3.2.13). Catalysed by UDP-N-acetylmuramoyl-L-alanyl-D-glutamate--2,6-diaminopimelate ligase: murE (CTRC966_01395).
UDP-N-acetylmuramoyl-L-alanyl-gamma-D-glutamyl-meso-2,6-diaminopimelate + D-Alanyl-D-alanine => UDP-N-acetylmuramoyl-L-alanyl-D-glutamyl-6-carboxy-L-lysyl-D-alanyl-D-alanine. ATP + UDP-N-acetylmuramoyl-L-alanyl-gamma-D-glutamyl-meso-2,6-diaminopimelate + D-Alanyl-D-alanine <=> ADP + Orthophosphate + UDP-N-acetylmuramoyl-L-alanyl-D-glutamyl-6-carboxy-L-lysyl-D-alanyl-D-alanine (R04617, EC 6.3.2.10). Catalysed by UDP-N-acetylmuramoyl-tripeptide--D-alanyl-D-alanine ligase: CTRC966_04015.
UDP-N-acetylmuramoyl-L-alanyl-D-glutamyl-6-carboxy-L-lysyl-D-alanyl-D-alanine + di-trans,poly-cis-Undecaprenyl phosphate => Undecaprenyl-diphospho-N-acetylmuramoyl-L-alanyl-D-glutamyl-meso-2,6-diaminopimeloyl-D-alanyl-D-alanine. UDP-N-acetylmuramoyl-L-alanyl-D-glutamyl-6-carboxy-L-lysyl-D-alanyl-D-alanine + di-trans,poly-cis-Undecaprenyl phosphate <=> UMP + Undecaprenyl-diphospho-N-acetylmuramoyl-L-alanyl-D-glutamyl-meso-2,6-diaminopimeloyl-D-alanyl-D-alanine (R05630, EC 2.7.8.13). Catalysed by phospho-N-acetylmuramoyl-pentapeptide-transferase: mraY.
Undecaprenyl-diphospho-N-acetylmuramoyl-L-alanyl-D-glutamyl-meso-2,6-diaminopimeloyl-D-alanyl-D-alanine => Undecaprenyl-diphospho-N-acetylmuramoyl-(N-acetylglucosamine)-L-alanyl-D-glutamyl-meso-2,6-diaminopimeloyl-D-alanyl-D-alanine. Undecaprenyl-diphospho-N-acetylmuramoyl-L-alanyl-D-glutamyl-meso-2,6-diaminopimeloyl-D-alanyl-D-alanine + UDP-N-acetyl-alpha-D-glucosamine <=> Undecaprenyl-diphospho-N-acetylmuramoyl-(N-acetylglucosamine)-L-alanyl-D-glutamyl-meso-2,6-diaminopimeloyl-D-alanyl-D-alanine + UDP (R05032, EC 2.4.1.227). Catalysed by UDP-N-acetylglucosamine--N-acetylmuramyl-(pentapeptide) pyrophosphoryl-undecaprenol N-acetylglucosamine transferase: murG.
UDP-N-acetyl-3-(1-carboxyvinyl)-D-glucosamine => UDP-N-acetylmuramate. UDP-N-acetylmuramate + NADP+ <=> UDP-N-acetyl-3-(1-carboxyvinyl)-D-glucosamine + NADPH + H+ (R03192, EC 1.3.1.98). Catalysed by UDP-N-acetylmuramate dehydrogenase: murB.
D-Alanine <=> D-Alanyl-D-alanine. ATP + 2 D-Alanine <=> ADP + Orthophosphate + D-Alanyl-D-alanine (R01150, EC 6.3.2.4). Catalysed by D-alanine-D-alanine ligase: CTRC966_04045.
trans,trans-Farnesyl diphosphate => di-trans,poly-cis-Undecaprenyl diphosphate. trans,trans-Farnesyl diphosphate + 8 Isopentenyl diphosphate <=> di-trans,poly-cis-Undecaprenyl diphosphate + 8 Diphosphate (R06447, EC 2.5.1.31). Catalysed by undecaprenyl diphosphate synthase: CTRC966_02365.

Other genes on the map:
CTRC966_01400: penicillin-binding protein [K03587; EC 3.4.16.4]
CTRC966_02900: D-alanyl-D-alanine carboxypeptidase [K07258; EC 3.4.16.4]

Name of this pathway: Peptidoglycan biosynthesis - Chlamydia trachomatis RC-J/966
KEGG pathway ctmj00550
Class: Metabolism > Glycan biosynthesis and metabolism

Peptidoglycan is a macromolecule made of long aminosugar strands cross-linked by short peptides. It forms the cell wall in bacteria surrounding the cytoplasmic membrane. The glycan strands are typically comprised of repeating N-acetylglucosamine (GlcNAc) and N-acetylmuramic acid (MurNAc) disaccharides. Each MurNAc is linked to a peptide of three to five amino acid residues. Disaccharide subunits are first assembled on the cytoplasmic side of the bacterial membrane on a polyisoprenoid anchor (lipid I and II). Polymerization of disaccharide subunits by transglycosylases and cross-linking of glycan strands by transpeptidases occur on the other side of the membrane. Bacterial cell wall biosynthesis inhibitors form a major class of antibiotics.
